One subsystem of EMBL GEMs Mitsuokella multacida DSM 20544, a genome-scale metabolic model of Mitsuokella multacida DSM 20544: 12 reactions and 11 genes.
The model file names no subsystems; reactions are grouped by the subsystem or pathway that their identifiers have in BiGG, VMH, KEGG or MetaCyc, so a group may be only a fragment of its pathway.

1. Calcium transport via ABC system, EC 3.6.3.8
   ATP [cytosol] + H2O [cytosol] + Calcium [extracellular space] => ADP [cytosol] + Calcium [cytosol] + H+ [cytosol] + Phosphate [cytosol]

2. Hydrogenase (ubiquinone-8: 2 protons)
   2 H+ [cytosol] + H2 [cytosol] + Ubiquinone-8 [cytosol] => Ubiquinol-8 [cytosol] + 2 H+ [extracellular space]
   Genes: MITSMUL_RS05635 and cybH and MITSMUL_RS05630

3. Hydrogenase (ubiquinone-8: 2 protons) (periplasm)
   2 H+ [cytosol] + H2 [cytosol] + Ubiquinone-8 [cytosol] => Ubiquinol-8 [cytosol] + 2 H+ [periplasm]
   Genes: MITSMUL_RS05635 and cybH and MITSMUL_RS05630

4. NADH dehydrogenase (ubiquinone-8 )
   H+ + NADH + Ubiquinone-8 => NAD+ + Ubiquinol-8  (cytosol)
   Genes: MITSMUL_RS06755

5. Thioredoxin reductase (NADPH), EC 1.8.1.9
   H+ + NADPH + Oxidized thioredoxin => NADP+ + Reduced thioredoxin  (cytosol)
   Genes: MITSMUL_RS03305 or MITSMUL_RS07245 or MITSMUL_RS09565

6. Cytochrome oxidase bd (menaquinol-8: 2 protons) (periplasm)
   2 H+ [cytosol] + Menaquinol 8 [cytosol] + 0.5 O2 [cytosol] => H2O [cytosol] + Menaquinone 8 [cytosol] + 2 H+ [periplasm]
   Genes: cydC and WP_005842286.1 and MITSMUL_RS09860 and cydB

7. Hydrogenase (menaquinone8: 2 protons) (periplasm)
   2 H+ [cytosol] + H2 [cytosol] + Menaquinone 8 [cytosol] => Menaquinol 8 [cytosol] + 2 H+ [periplasm]
   Genes: MITSMUL_RS05635 and cybH and MITSMUL_RS05630

8. NADH dehydrogenase (menaquinone-8 & 0 protons)
   H+ + Menaquinone 8 + NADH => Menaquinol 8 + NAD+  (cytosol)
   Genes: MITSMUL_RS06755

9. Hydrogenase (Demethylmenaquinone-8: 2 protons), EC 1.18.99.1
   2-Demethylmenaquinone 8 [cytosol] + 2 H+ [cytosol] + H2 [cytosol] => 2-Demethylmenaquinol 8 [cytosol] + 2 H+ [extracellular space]
   Genes: MITSMUL_RS05635 and cybH and MITSMUL_RS05630

10. Trimethylamine N-oxide reductase (demethylmenaquinol 8)
   2-Demethylmenaquinol 8 [cytosol] + H+ [extracellular space] + Trimethylamine N-oxide [extracellular space] => 2-Demethylmenaquinone 8 [cytosol] + H2O [extracellular space] + Trimethylamine [extracellular space]

11. Hydrogenase (Demethylmenaquinone-8: 2 protons) (periplasm), EC 1.18.99.1
   2-Demethylmenaquinone 8 [cytosol] + 2 H+ [cytosol] + H2 [cytosol] => 2-Demethylmenaquinol 8 [cytosol] + 2 H+ [periplasm]
   Genes: MITSMUL_RS05635 and cybH and MITSMUL_RS05630

12. NADH dehydrogenase (demethylmenaquinone-8 & 0 protons)
   2-Demethylmenaquinone 8 + H+ + NADH => 2-Demethylmenaquinol 8 + NAD+  (cytosol)
   Genes: MITSMUL_RS06755

Genes: cydC, WP_005842286.1, MITSMUL_RS09860, cydB, MITSMUL_RS05635, cybH, MITSMUL_RS05630, MITSMUL_RS06755, MITSMUL_RS03305, MITSMUL_RS07245, MITSMUL_RS09565

Subsystem: Oxidative Phosphorylation